One subsystem of Generated by homology with MetaCyc database (JunGeng/Microbiota-D3), a genome-scale metabolic model of Odoribacter splanchnicus DSM 20712: 4 reactions and 4 genes.

reaction | equation | compartment | EC | gene rule | PMID
carbamoyl phosphate synthase;carbamoyl-phosphate synthetase;carbamoyl phosphate synthetase;glutamine-dependent carbamoyl-phosphate synthase;carbamoyl-phosphate synthase (glutamine-hydrolysing) | 2 ATP + L-glutamine + hydrogencarbonate + H2O => 2 ADP + carbamoyl phosphate + L-glutamate + 2 H+ + phosphate | system | 6.3.5.5 | carB [WP_013612916.1] | -
L-ornithine carbamoyltransferase;ornithine carbamoyltransferase, catabolic | carbamoyl phosphate + L-ornithine <=> L-citrulline + H+ + phosphate | system | 2.1.3.3 | CKW01_RS09310 [WP_013612058.1] | -
arginosuccinate synthetase;argininosuccinate synthase | ATP + L-aspartate + L-citrulline => AMP + L-arginino-succinate + diphosphate + H+ | system | 6.3.4.5 | CKW01_RS14285 [WP_013612978.1] | -
argininosuccinate lyase;argininosuccinase | L-arginino-succinate <=> L-arginine + fumarate | system | 4.3.2.1 | argH [WP_013612983.1] | -

Subsystem: L-arginine biosynthesis I (via L-ornithine)